One carbon pool by folate in Thiomicrospira cyclica ALM1
Subsystem of KBase model GCF_000214825.1, a genome-scale metabolic model of Thiomicrospira cyclica ALM1. It holds 7 reactions and 5 genes.
The model file names no subsystems; reactions are grouped by the subsystem or pathway that their identifiers have in BiGG, VMH, KEGG or MetaCyc, so a group may be only a fragment of its pathway.

- NADP + 5-Methyltetrahydrofolate <=> NADPH + H+ + 5-10-Methylenetetrahydrofolate in the cytosol. 5-methyltetrahydrofolate:NADP+ oxidoreductase (EC 1.5.1.20), encoded by THICY_RS06760. KEGG R01224.
- NADP + 5-10-Methylenetetrahydrofolate <=> NADPH + 5-10-Methenyltetrahydrofolate in the cytosol. 5,10-methylenetetrahydrofolate:NADP+ oxidoreductase (EC 1.5.1.5), encoded by THICY_RS02685. KEGG R01220.
- H2O + 5-10-Methenyltetrahydrofolate <=> H+ + 10-Formyltetrahydrofolate in the cytosol. 5,10-Methenyltetrahydrofolate 5-hydrolase(decyclizing) (EC 3.5.4.9), encoded by THICY_RS02685. KEGG R01655.
- NAD + 5-Methyltetrahydrofolate <=> NADH + H+ + 5-10-Methylenetetrahydrofolate in the cytosol. 5-methyltetrahydrofolate:NAD+ oxidoreductase (EC 1.5.1.20), encoded by THICY_RS06760. KEGG R07168.
- ATP + 5-Formyltetrahydrofolate => ADP + Phosphate + 5-10-Methenyltetrahydrofolate in the cytosol. 5-Formyltetrahydrofolate cyclo-ligase (ADP-forming) (EC 6.3.3.2), encoded by THICY_RS05920. KEGG R02301.
- NADP + Tetrahydrofolate <=> NADPH + H+ + Dihydrofolate in the cytosol. 5,6,7,8-Tetrahydrofolate:NADP+ oxidoreductase (EC 1.5.1.3), encoded by THICY_RS01520 or THICY_RS01635. KEGG R00939.
- NADP + Dihydrofolate <=> NADPH + H+ + Folate in the cytosol. Dihydrofolate:NADP+ oxidoreductase (EC 1.5.1.3), encoded by THICY_RS01520 or THICY_RS01635. KEGG R02236.

Genes: THICY_RS06760, THICY_RS02685, THICY_RS05920, THICY_RS01520, THICY_RS01635